One subsystem of 638302.3 (emmamglass/ProbioticsAndWomensHealth), a genome-scale metabolic model of Centipeda flueggei ATCC 43531: 3 reactions and 4 genes.
The model file names no subsystems; reactions are grouped by the subsystem or pathway that their identifiers have in BiGG, VMH, KEGG or MetaCyc, so a group may be only a fragment of its pathway.
Gene identifiers with a prefix, such as plm:Plim_0422, appear to be sequence matches in KEGG and can belong to other species.

- 3-phosphoadenylylsulfate + H2O => APS + Phosphate in the cytosol. 3'-Phospho-5'-Adenylyl Sulfate 3'-Phosphohydrolase (EC 3.1.3.7), encoded by plm:Plim_0422 or selo:AXE86_02025.
- Alkanesulfonate + O2 + FMNH2 <=> Sulfite + RCHO + H2O + FMN in the cytosol. alkanesulfonate, reduced-FMN:oxygen oxidoreductase (EC 1.14.14.5), encoded by pam:PANA_1376 or pamg:BKM19_018955.
- H2O + Homocysteine => NH3 + H+ + 2-Oxobutyrate + H2S in the cytosol. L-Homocysteine Hydrogen-Sulfide-Lyase (Deaminating; 2-Oxobutanoate-Forming) (EC 4.4.1.2), no gene assigned.

Genes: plm:Plim_0422, selo:AXE86_02025, pam:PANA_1376, pamg:BKM19_018955

Subsystem: Sulfur metabolism